Cardiolipin Biosynthesis CL(a-13:0/14:0/24:0/a-25:0) (SMP0230686)

Organism: Homo sapiens
Category: Metabolite Pathway / Metabolic

Summary:
Cardiolipin (CL) is an important component of the inner mitochondrial membrane where it constitutes about 20% of the total lipid composition. It is essential for the optimal function of numerous enzymes that are involved in mitochondrial energy metabolism (Wikipedia). Cardiolipin biosynthesis occurs mainly in the mitochondria, but there also exists an alternative synthesis route for CDP-diacylglycerol that takes place in the endoplasmic reticulum. This second route may supplement this pathway. All membrane-localized enzymes are coloured dark green in the image. First, dihydroxyacetone phosphate (or glycerone phosphate) from glycolysis is used by the cytosolic enzyme glycerol-3-phosphate dehydrogenase [NAD(+)] to synthesize sn-glycerol 3-phosphate. Second, the mitochondrial outer membrane enzyme glycerol-3-phosphate acyltransferase esterifies an acyl-group to the sn-1 position of sn-glycerol 3-phosphate to form 1-acyl-sn-glycerol 3-phosphate (lysophosphatidic acid or LPA). Third, the enzyme 1-acyl-sn-glycerol-3-phosphate acyltransferase converts LPA into phosphatidic acid (PA or 1,2-diacyl-sn-glycerol 3-phosphate) by esterifying an acyl-group to the sn-2 position of the glycerol backbone. PA is then transferred to the inner mitochondrial membrane to continue cardiolipin synthesis. Fourth, magnesium-dependent phosphatidate cytidylyltransferase catalyzes the conversion of PA into CDP-diacylglycerol. Fifth, CDP-diacylglycerol--glycerol-3-phosphate 3-phosphatidyltransferase synthesizes phosphatidylglycerophosphate (PGP). Sixth, phosphatidylglycerophosphatase and protein-tyrosine phosphatase dephosphorylates PGP to form phosphatidylglycerol (PG). Last, cardiolipin synthase catalyzes the synthesis of cardiolipin by transferring a phosphatidyl group from a second CDP-diacylglycerol to PG. It requires a divalent metal cation cofactor.

Reactions among these elements:
1. Dihydroxyacetone phosphate + NADH => Glycerol 3-phosphate + NAD; catalysed by Glycerol-3-phosphate dehydrogenase [NAD(+)], cytoplasmic (GPD1)
2. Anteisotridecanoyl-CoA + Glycerol 3-phosphate => Coenzyme A + LysoPA(a-13:0/0:0); catalysed by Glycerol-3-phosphate acyltransferase (GPAM)

Proteins:
Glycerol-3-phosphate dehydrogenase [NAD(+)], cytoplasmic (GPD1, P21695); 1-Acyl-sn-glycerol-3-phosphate acyltransferase epsilon (AGPAT5, Q9NUQ2); Phosphatidate cytidylyltransferase 2 (CDS2, O95674); CDP-diacylglycerol--glycerol-3-phosphate 3-phosphatidyltransferase, mitochondrial (PGS1, Q32NB8); Phosphatidylglycerophosphatase and protein-tyrosine phosphatase 1 (PTPMT1, Q8WUK0); Cardiolipin synthase (CRLS1, Q9UJA2); Glycerol-3-phosphate acyltransferase

Genes in the diagram:
GPAM

Metabolites:
Anteisotridecanoyl-CoA; Coenzyme A; Cytidine monophosphate; Cytidine triphosphate; Dihydroxyacetone phosphate; Glycerol 3-phosphate; Hydrogen Ion; LysoPA(a-13:0/0:0); NAD; NADH; PG(16:0/16:0); Phosphate; Pyrophosphate; Tetradecanoyl-CoA ; Water

References:
PMID 16678169, PMID 21173190, PMID 22409430, PMID 18238778, PMID 16460752, PMID 24549054, PMID 7772607, PMID 14702039, PMID 17974005